Reactions with no subsystem in Komagataella phaffii GS115 (part 99 of 115)
Subsystem of modelPP_hLF (edkerk/pcSecYeastSpecies), a genome-scale metabolic model of Komagataella phaffii GS115. It holds 18092 reactions and 849 genes.

16248. PAS_chr1-1_0023_Post_translation_PSTA_sec_Ssa1_Ydj1_Snl1_complex
   H2O + ATP + PAS_chr1-1_0023_translocate_1 -> H+ + Phosphate + ADP + PAS_chr1-1_0023_translocate_2  (cytoplasm)

16249. PAS_chr1-1_0023_Post_translation_PSTA_sec_SEC61SEC63C_complex
   PAS_chr1-1_0023_translocate_2 -> PAS_chr1-1_0023_translocate_3  (cytoplasm)

16250. PAS_chr1-1_0035_Post_translation_PSTA_sec_RAC_complex
   PAS_chr1-1_0035_peptide -> PAS_chr1-1_0035_translocate_1  (cytoplasm)

16251. PAS_chr1-1_0035_Post_translation_PSTA_sec_Ssa1_Ydj1_Snl1_complex
   H2O + ATP + PAS_chr1-1_0035_translocate_1 -> H+ + Phosphate + ADP + PAS_chr1-1_0035_translocate_2  (cytoplasm)

16252. PAS_chr1-1_0035_Post_translation_PSTA_sec_SEC61SEC63C_complex
   PAS_chr1-1_0035_translocate_2 -> PAS_chr1-1_0035_translocate_3  (cytoplasm)

16253. PAS_chr1-1_0036 folding into c
   PAS_chr1-1_0036_peptide -> PAS_chr1-1_0036_folding  (cytoplasm)

16254. PAS_chr1-1_0036 Misfolding
   PAS_chr1-1_0036_folding -> PAS_chr1-1_0036_misfolding  (cytoplasm)

16255. PAS_chr1-1_0036 Misfolding
   PAS_chr1-1_0036_misfolding -> PAS_chr1-1_0036_subunit  (cytoplasm)

16256. r_PAS_chr1-1_0036_subunit_degradation
   690 H2O + 690 ATP + PAS_chr1-1_0036_subunit -> 690 H+ + 690 Phosphate + 18 L-Glutamine + 50 L-Glutamate + 690 ADP + 3 L-Methionine + 38 L-Serine + 47 L-Alanine + 33 L-Aspartate + 36 Glycine + 22 L-Asparagine + 21 L-Arginine + 23 L-Phenylalanine + 35 L-Lysine + 12 L-Tyrosine + 35 L-Threonine + 2 L-Cysteine + 44 L-Leucine + 8 L-Histidine + 46 L-Valine + 19 L-Proline + 40 L-Isoleucine  (cytoplasm)

16257. PAS_chr1-1_0048 folding into c
   PAS_chr1-1_0048_peptide -> PAS_chr1-1_0048_folding  (cytoplasm)

16258. PAS_chr1-1_0048 Misfolding
   PAS_chr1-1_0048_folding -> PAS_chr1-1_0048_misfolding  (cytoplasm)

16259. PAS_chr1-1_0048 Misfolding
   PAS_chr1-1_0048_misfolding -> PAS_chr1-1_0048_subunit  (cytoplasm)

16260. r_PAS_chr1-1_0048_subunit_degradation
   967 H2O + 967 ATP + PAS_chr1-1_0048_subunit -> 967 H+ + 967 Phosphate + 47 L-Glutamine + 42 L-Glutamate + 967 ADP + 16 L-Methionine + 61 L-Serine + 52 L-Alanine + 40 L-Aspartate + 39 Glycine + 24 L-Asparagine + 33 L-Arginine + 5 L-Tryptophan + 43 L-Phenylalanine + 41 L-Lysine + 26 L-Tyrosine + 45 L-Threonine + 15 L-Cysteine + 80 L-Leucine + 15 L-Histidine + 44 L-Valine + 30 L-Proline + 47 L-Isoleucine  (cytoplasm)

16261. PAS_chr1-1_0084_Post_translation_PSTA_sec_RAC_complex
   PAS_chr1-1_0084_peptide -> PAS_chr1-1_0084_translocate_1  (cytoplasm)

16262. PAS_chr1-1_0084_Post_translation_PSTA_sec_Ssa1_Ydj1_Snl1_complex
   H2O + ATP + PAS_chr1-1_0084_translocate_1 -> H+ + Phosphate + ADP + PAS_chr1-1_0084_translocate_2  (cytoplasm)

16263. PAS_chr1-1_0084_Post_translation_PSTA_sec_SEC61SEC63C_complex
   PAS_chr1-1_0084_translocate_2 -> PAS_chr1-1_0084_translocate_3  (cytoplasm)

16264. PAS_chr1-1_0084_OG_EROG_Pmt2p_Pmt5p_Pmt1p_Pmt6p_Pmt4p_complex ER O-glycosylation
   2 Dolichyl phosphate D-mannose + PAS_chr1-1_0084 -> 2 Dolichyl phosphate + PAS_chr1-1_0084_OG_M1  (endoplasmic reticulum)

16265. PAS chr1-1 0084 OG M1 ERAD misfold sec Kar2p complex
   13 ATP + 13 H2O + PAS_chr1-1_0084_OG_M1 -> 13 ADP + 13 Phosphate + 13 H+ + PAS_chr1-1_0084_OG_M1_misf  (endoplasmic reticulum)

16266. PAS chr1-1 0084 OG M1 ERAD2B
   PAS_chr1-1_0084_OG_M1_misf -> PAS_chr1-1_0084_OG_M1_misf_G1  (endoplasmic reticulum)

16267. PAS_chr1-1_0084_OG_M1_ER no real function3
   PAS_chr1-1_0084_OG_M1_misf_G1 -> PAS_chr1-1_0084_OG_M1_misf_G2  (endoplasmic reticulum)

16268. PAS_chr1-1_0084_OG_M1_ER no real function4
   PAS_chr1-1_0084_OG_M1_misf_G2 -> PAS_chr1-1_0084_OG_M1_misf_G3  (endoplasmic reticulum)

16269. PAS chr1-1 0084 OG M1 GPImisfoldII
   PAS_chr1-1_0084_OG_M1_misf_G3 -> PAS_chr1-1_0084_OG_M1_misf_G4  (endoplasmic reticulum)

16270. PAS chr1-1 0084 OG M1 sec Ubc6p Ubc7p Hrd1p Hrd3p Der1p complex
   PAS_chr1-1_0084_OG_M1_misf_G4 -> PAS_chr1-1_0084_OG_M1_misf_G5  (endoplasmic reticulum)

16271. PAS chr1-1 0084 OG M1 ERADM2 sec Ubc6p Ubc7p Doa10p complex
   PAS_chr1-1_0084_OG_M1_misf_G4 -> PAS_chr1-1_0084_OG_M1_misf_G5  (endoplasmic reticulum)

16272. PAS chr1-1 0084 OG M1 cycle accumulation
   PAS_chr1-1_0084_OG_M1_misf -> PAS_chr1-1_0084_OG_M1_misf2  (endoplasmic reticulum)

16273. PAS chr1-1 0084 OG M1 cycle accumulation sec acc kar2p complex
   130 ATP + 130 H2O + PAS_chr1-1_0084_OG_M1_misf2 -> 130 ADP + 130 Phosphate + 130 H+ + PAS_chr1-1_0084_OG_M1_misfolding_acc  (endoplasmic reticulum)

16274. PAS_chr1-1_0084_OG_M1_COPII_TransM_ERGL1B_sec_Sec12p_Sar1p_Sec23p_Sec24p_Bet1p_Bos1p_complex Pre budding complex forming for soluble proteins
   H2O + GTP + PAS_chr1-1_0084_OG_M1 -> Phosphate + H+ + GDP + PAS_chr1-1_0084_OG_M1_COP_coated  (endoplasmic reticulum)

16275. PAS_chr1-1_0084_OG_M1_COPII_TransM_ERGL1B_sec_Sec12p_Sar1p_Shl23p_Lst1p_Bet1p_Bos1p_complex Pre budding complex forming for soluble proteins
   H2O + GTP + PAS_chr1-1_0084_OG_M1 -> Phosphate + H+ + GDP + PAS_chr1-1_0084_OG_M1_COP_coated  (endoplasmic reticulum)

16276. PAS_chr1-1_0123_Post_translation_PSTA_sec_RAC_complex
   PAS_chr1-1_0123_peptide -> PAS_chr1-1_0123_translocate_1  (cytoplasm)

16277. PAS_chr1-1_0123_Post_translation_PSTA_sec_Ssa1_Ydj1_Snl1_complex
   H2O + ATP + PAS_chr1-1_0123_translocate_1 -> H+ + Phosphate + ADP + PAS_chr1-1_0123_translocate_2  (cytoplasm)

16278. PAS_chr1-1_0123_Post_translation_PSTA_sec_SEC61SEC63C_complex
   PAS_chr1-1_0123_translocate_2 -> PAS_chr1-1_0123_translocate_3  (cytoplasm)

16279. PAS_chr1-1_0123_OG_EROG_Pmt2p_Pmt5p_Pmt1p_Pmt6p_Pmt4p_complex ER O-glycosylation
   Dolichyl phosphate D-mannose + PAS_chr1-1_0123 -> Dolichyl phosphate + PAS_chr1-1_0123_OG_M1  (endoplasmic reticulum)

16280. PAS_chr1-1_0123_OG_M1_ERNG_NG_OSTC_complex ER N-glycosylation
   2 (Glc)3(GlcNAc)2(Man)9(PP-Dol)1 + PAS_chr1-1_0123_OG_M1 -> 2 Dolichyl phosphate + PAS_chr1-1_0123_OG_M1_G3M9  (endoplasmic reticulum)

16281. PAS_chr1-1_0123_OG_M1_ERNG_FLI_NG_Cwh41p_complex ER Glycan trimming I
   2 H2O + PAS_chr1-1_0123_OG_M1_G3M9 -> 2 D-Glucose + PAS_chr1-1_0123_OG_M1_G2M9  (endoplasmic reticulum)

16282. PAS_chr1-1_0123_OG_M1_ERNG_FLII_NG_Rot2p_complex ER Glycan trimming II
   2 H2O + PAS_chr1-1_0123_OG_M1_G2M9 -> 2 D-Glucose + PAS_chr1-1_0123_OG_M1_G1M9  (endoplasmic reticulum)

16283. PAS_chr1-1_0123_OG_M1_ERNG_FLIII_NG_Rot2p_complex ER Glycan trimming III
   2 H2O + PAS_chr1-1_0123_OG_M1_G1M9 -> 2 D-Glucose + PAS_chr1-1_0123_OG_M1_M9  (endoplasmic reticulum)

16284. PAS_chr1-1_0123_OG_M1_ERNG_FLIV_NG_Mns1p_complex ER demanosylation I
   2 H2O + PAS_chr1-1_0123_OG_M1_M9 -> 2 D-Mannose + PAS_chr1-1_0123_OG_M1_M8  (endoplasmic reticulum)

16285. PAS_chr1-1_0123_OG_M1_M8_COPII_TransM_ERGL1B_sec_Sec12p_Sar1p_Sec23p_Sec24p_Bet1p_Bos1p_complex Pre budding complex forming for soluble proteins
   H2O + GTP + PAS_chr1-1_0123_OG_M1_M8 -> Phosphate + H+ + GDP + PAS_chr1-1_0123_OG_M1_M8_COP_coated  (endoplasmic reticulum)

16286. PAS_chr1-1_0123_OG_M1_M8_COPII_TransM_ERGL1B_sec_Sec12p_Sar1p_Shl23p_Lst1p_Bet1p_Bos1p_complex Pre budding complex forming for soluble proteins
   H2O + GTP + PAS_chr1-1_0123_OG_M1_M8 -> Phosphate + H+ + GDP + PAS_chr1-1_0123_OG_M1_M8_COP_coated  (endoplasmic reticulum)

16287. PAS chr1-1 0123 OG M1 M9 ERAD misfold sec Kar2p complex
   24 ATP + 24 H2O + PAS_chr1-1_0123_OG_M1_M9 -> 24 ADP + 24 Phosphate + 24 H+ + PAS_chr1-1_0123_OG_M1_M9_misf  (endoplasmic reticulum)

16288. PAS chr1-1 0123 OG M1 M9 ERAD2B
   PAS_chr1-1_0123_OG_M1_M9_misf -> PAS_chr1-1_0123_OG_M1_M9_misf_G1  (endoplasmic reticulum)

16289. PAS_chr1-1_0123_OG_M1_M9_ER demanosylation_s_ERAD3A_sec_Mns1p_complex
   2 H2O + PAS_chr1-1_0123_OG_M1_M9_misf_G1 -> 2 D-Mannose + PAS_chr1-1_0123_OG_M1_M9_misf_G2  (endoplasmic reticulum)

16290. PAS_chr1-1_0123_OG_M1_M9_ERNG_FL_NG_Htm1p_Pdi1P complex ER demanosylation
   2 H2O + PAS_chr1-1_0123_OG_M1_M9_misf_G2 -> 2 D-Mannose + PAS_chr1-1_0123_OG_M1_M9_misf_G3  (endoplasmic reticulum)

16291. PAS chr1-1 0123 OG M1 M9 GPImisfoldII
   PAS_chr1-1_0123_OG_M1_M9_misf_G3 -> PAS_chr1-1_0123_OG_M1_M9_misf_G4  (endoplasmic reticulum)

16292. PAS chr1-1 0123 OG M1 M9 sec Ubc6p Ubc7p Hrd1p Hrd3p Der1p complex
   PAS_chr1-1_0123_OG_M1_M9_misf_G4 -> PAS_chr1-1_0123_OG_M1_M9_misf_G5  (endoplasmic reticulum)

16293. PAS chr1-1 0123 OG M1 M9 ERADM2 sec Ubc6p Ubc7p Doa10p complex
   PAS_chr1-1_0123_OG_M1_M9_misf_G4 -> PAS_chr1-1_0123_OG_M1_M9_misf_G5  (endoplasmic reticulum)

16294. PAS chr1-1 0123 OG M1 M9 cycle accumulation
   PAS_chr1-1_0123_OG_M1_M9_misf -> PAS_chr1-1_0123_OG_M1_M9_misf2  (endoplasmic reticulum)

16295. PAS chr1-1 0123 OG M1 M9 cycle accumulation sec acc kar2p complex
   240 ATP + 240 H2O + PAS_chr1-1_0123_OG_M1_M9_misf2 -> 240 ADP + 240 Phosphate + 240 H+ + PAS_chr1-1_0123_OG_M1_M9_misfolding_acc  (endoplasmic reticulum)

16296. PAS_chr1-1_0150 folding into c
   PAS_chr1-1_0150_peptide -> PAS_chr1-1_0150_folding  (cytoplasm)

16297. PAS_chr1-1_0150 Misfolding
   PAS_chr1-1_0150_folding -> PAS_chr1-1_0150_misfolding  (cytoplasm)

16298. PAS_chr1-1_0150 Misfolding
   PAS_chr1-1_0150_misfolding -> PAS_chr1-1_0150_subunit  (cytoplasm)

16299. r_PAS_chr1-1_0150_subunit_degradation
   738 H2O + 738 ATP + PAS_chr1-1_0150_subunit -> 738 H+ + 738 Phosphate + 27 L-Glutamine + 36 L-Glutamate + 738 ADP + 13 L-Methionine + 46 L-Serine + 14 L-Alanine + 35 L-Aspartate + 16 Glycine + 53 L-Asparagine + 16 L-Arginine + 3 L-Tryptophan + 26 L-Phenylalanine + 41 L-Lysine + 19 L-Tyrosine + 29 L-Threonine + 5 L-Cysteine + 80 L-Leucine + 12 L-Histidine + 36 L-Valine + 22 L-Proline + 40 L-Isoleucine  (cytoplasm)

16300. PAS_chr1-1_0180 folding into c
   PAS_chr1-1_0180_peptide -> PAS_chr1-1_0180_folding  (cytoplasm)

16301. PAS_chr1-1_0180 Misfolding
   PAS_chr1-1_0180_folding -> PAS_chr1-1_0180_misfolding  (cytoplasm)

16302. PAS_chr1-1_0180 Misfolding
   PAS_chr1-1_0180_misfolding -> PAS_chr1-1_0180_subunit  (cytoplasm)

16303. r_PAS_chr1-1_0180_subunit_degradation
   247 H2O + 247 ATP + PAS_chr1-1_0180_subunit -> 247 H+ + 247 Phosphate + 7 L-Glutamine + 15 L-Glutamate + 247 ADP + 4 L-Methionine + 9 L-Serine + 9 L-Alanine + 11 L-Aspartate + 14 Glycine + 7 L-Asparagine + 10 L-Arginine + 6 L-Tryptophan + 7 L-Phenylalanine + 11 L-Lysine + 5 L-Tyrosine + 12 L-Threonine + L-Cysteine + 29 L-Leucine + 5 L-Histidine + 15 L-Valine + 6 L-Proline + 8 L-Isoleucine  (cytoplasm)

16304. PAS_chr1-1_0181 folding into c
   PAS_chr1-1_0181_peptide -> PAS_chr1-1_0181_folding  (cytoplasm)

16305. PAS_chr1-1_0181 Misfolding
   PAS_chr1-1_0181_folding -> PAS_chr1-1_0181_misfolding  (cytoplasm)

16306. PAS_chr1-1_0181 Misfolding
   PAS_chr1-1_0181_misfolding -> PAS_chr1-1_0181_subunit  (cytoplasm)

16307. r_PAS_chr1-1_0181_subunit_degradation
   1173 H2O + 1173 ATP + PAS_chr1-1_0181_subunit -> 1173 H+ + 1173 Phosphate + 21 L-Glutamine + 68 L-Glutamate + 1173 ADP + 4 L-Methionine + 80 L-Serine + 74 L-Alanine + 70 L-Aspartate + 43 Glycine + 46 L-Asparagine + 24 L-Arginine + 19 L-Tryptophan + 39 L-Phenylalanine + 61 L-Lysine + 35 L-Tyrosine + 47 L-Threonine + 5 L-Cysteine + 85 L-Leucine + 18 L-Histidine + 86 L-Valine + 35 L-Proline + 44 L-Isoleucine  (cytoplasm)

16308. PAS_chr1-1_0237 signal peptide recognition
   PAS_chr1-1_0237_peptide -> PAS_chr1-1_0237_translocate_1  (cytoplasm)

16309. PAS_chr1-1_0237 signal peptide recognition
   PAS_chr1-1_0237_translocate_1 -> PAS_chr1-1_0237_translocate_2  (cytoplasm)

16310. Biding of PAS_chr1-1_0237-SRPC-SRC to the translocator SEC61C SRCPC and SRC dissociation
   2 H2O + 2 GTP + PAS_chr1-1_0237_translocate_2 -> H+ + 2 Phosphate + 2 GDP + PAS_chr1-1_0237_translocate_3  (cytoplasm)

16311. Biding of PAS_chr1-1_0237-SRPC-SRC to the translocator SEC61C alternative SRCPC and SRC dissociation
   2 H2O + 2 GTP + PAS_chr1-1_0237_translocate_2 -> H+ + 2 Phosphate + 2 GDP + PAS_chr1-1_0237_translocate_3  (cytoplasm)

16312. PAS_chr1-1_0294 folding into c
   PAS_chr1-1_0294_peptide -> PAS_chr1-1_0294_folding  (cytoplasm)

16313. PAS_chr1-1_0294 Misfolding
   PAS_chr1-1_0294_folding -> PAS_chr1-1_0294_misfolding  (cytoplasm)

16314. PAS_chr1-1_0294 Misfolding
   PAS_chr1-1_0294_misfolding -> PAS_chr1-1_0294_subunit  (cytoplasm)

16315. r_PAS_chr1-1_0294_subunit_degradation
   1567 H2O + 1567 ATP + PAS_chr1-1_0294_subunit -> 1567 H+ + 1567 Phosphate + 61 L-Glutamine + 80 L-Glutamate + 1567 ADP + 14 L-Methionine + 81 L-Serine + 86 L-Alanine + 78 L-Aspartate + 61 Glycine + 53 L-Asparagine + 57 L-Arginine + 19 L-Tryptophan + 55 L-Phenylalanine + 82 L-Lysine + 41 L-Tyrosine + 72 L-Threonine + 13 L-Cysteine + 121 L-Leucine + 27 L-Histidine + 85 L-Valine + 42 L-Proline + 79 L-Isoleucine  (cytoplasm)

16316. PAS_chr1-1_0367 folding into c
   PAS_chr1-1_0367_peptide -> PAS_chr1-1_0367_folding  (cytoplasm)

16317. PAS_chr1-1_0367 Misfolding
   PAS_chr1-1_0367_folding -> PAS_chr1-1_0367_misfolding  (cytoplasm)

16318. PAS_chr1-1_0367 Misfolding
   PAS_chr1-1_0367_misfolding -> PAS_chr1-1_0367_subunit  (cytoplasm)

16319. r_PAS_chr1-1_0367_subunit_degradation
   456 H2O + 456 ATP + PAS_chr1-1_0367_subunit -> 456 H+ + 456 Phosphate + 18 L-Glutamine + 22 L-Glutamate + 456 ADP + 9 L-Methionine + 33 L-Serine + 15 L-Alanine + 18 L-Aspartate + 26 Glycine + 18 L-Asparagine + 10 L-Arginine + L-Tryptophan + 18 L-Phenylalanine + 31 L-Lysine + 10 L-Tyrosine + 23 L-Threonine + 4 L-Cysteine + 33 L-Leucine + 4 L-Histidine + 20 L-Valine + 23 L-Proline + 16 L-Isoleucine  (cytoplasm)

16320. PAS_chr1-1_0437_Post_translation_PSTA_sec_RAC_complex
   PAS_chr1-1_0437_peptide -> PAS_chr1-1_0437_translocate_1  (cytoplasm)

16321. PAS_chr1-1_0437_Post_translation_PSTA_sec_Ssa1_Ydj1_Snl1_complex
   H2O + ATP + PAS_chr1-1_0437_translocate_1 -> H+ + Phosphate + ADP + PAS_chr1-1_0437_translocate_2  (cytoplasm)

16322. PAS_chr1-1_0437_Post_translation_PSTA_sec_SEC61SEC63C_complex
   PAS_chr1-1_0437_translocate_2 -> PAS_chr1-1_0437_translocate_3  (cytoplasm)

16323. PAS_chr1-1_0491_Post_translation_PSTA_sec_RAC_complex
   PAS_chr1-1_0491_peptide -> PAS_chr1-1_0491_translocate_1  (cytoplasm)

16324. PAS_chr1-1_0491_Post_translation_PSTA_sec_Ssa1_Ydj1_Snl1_complex
   H2O + ATP + PAS_chr1-1_0491_translocate_1 -> H+ + Phosphate + ADP + PAS_chr1-1_0491_translocate_2  (cytoplasm)

16325. PAS_chr1-1_0491_Post_translation_PSTA_sec_SEC61SEC63C_complex
   PAS_chr1-1_0491_translocate_2 -> PAS_chr1-1_0491_translocate_3  (cytoplasm)

16326. PAS_chr1-1_0491_OG_EROG_Pmt2p_Pmt5p_Pmt1p_Pmt6p_Pmt4p_complex ER O-glycosylation
   Dolichyl phosphate D-mannose + PAS_chr1-1_0491 -> Dolichyl phosphate + PAS_chr1-1_0491_OG_M1  (endoplasmic reticulum)

16327. PAS chr1-1 0491 OG M1 ERAD misfold sec Kar2p complex
   3 ATP + 3 H2O + PAS_chr1-1_0491_OG_M1 -> 3 ADP + 3 Phosphate + 3 H+ + PAS_chr1-1_0491_OG_M1_misf  (endoplasmic reticulum)

16328. PAS chr1-1 0491 OG M1 ERAD2B
   PAS_chr1-1_0491_OG_M1_misf -> PAS_chr1-1_0491_OG_M1_misf_G1  (endoplasmic reticulum)

16329. PAS_chr1-1_0491_OG_M1_ER no real function3
   PAS_chr1-1_0491_OG_M1_misf_G1 -> PAS_chr1-1_0491_OG_M1_misf_G2  (endoplasmic reticulum)

16330. PAS_chr1-1_0491_OG_M1_ER no real function4
   PAS_chr1-1_0491_OG_M1_misf_G2 -> PAS_chr1-1_0491_OG_M1_misf_G3  (endoplasmic reticulum)

16331. PAS chr1-1 0491 OG M1 GPImisfoldII
   PAS_chr1-1_0491_OG_M1_misf_G3 -> PAS_chr1-1_0491_OG_M1_misf_G4  (endoplasmic reticulum)

16332. PAS chr1-1 0491 OG M1 sec Ubc6p Ubc7p Hrd1p Hrd3p Der1p complex
   PAS_chr1-1_0491_OG_M1_misf_G4 -> PAS_chr1-1_0491_OG_M1_misf_G5  (endoplasmic reticulum)

16333. PAS chr1-1 0491 OG M1 ERADM2 sec Ubc6p Ubc7p Doa10p complex
   PAS_chr1-1_0491_OG_M1_misf_G4 -> PAS_chr1-1_0491_OG_M1_misf_G5  (endoplasmic reticulum)

16334. PAS chr1-1 0491 OG M1 cycle accumulation
   PAS_chr1-1_0491_OG_M1_misf -> PAS_chr1-1_0491_OG_M1_misf2  (endoplasmic reticulum)

16335. PAS chr1-1 0491 OG M1 cycle accumulation sec acc kar2p complex
   30 ATP + 30 H2O + PAS_chr1-1_0491_OG_M1_misf2 -> 30 ADP + 30 Phosphate + 30 H+ + PAS_chr1-1_0491_OG_M1_misfolding_acc  (endoplasmic reticulum)

16336. PAS_chr1-1_0491_OG_M1_COPII_TransM_ERGL1B_sec_Sec12p_Sar1p_Sec23p_Sec24p_Bet1p_Bos1p_complex Pre budding complex forming for soluble proteins
   H2O + GTP + PAS_chr1-1_0491_OG_M1 -> Phosphate + H+ + GDP + PAS_chr1-1_0491_OG_M1_COP_coated  (endoplasmic reticulum)

16337. PAS_chr1-1_0491_OG_M1_COPII_TransM_ERGL1B_sec_Sec12p_Sar1p_Shl23p_Lst1p_Bet1p_Bos1p_complex Pre budding complex forming for soluble proteins
   H2O + GTP + PAS_chr1-1_0491_OG_M1 -> Phosphate + H+ + GDP + PAS_chr1-1_0491_OG_M1_COP_coated  (endoplasmic reticulum)

16338. PAS_chr1-3_0053 folding into c
   PAS_chr1-3_0053_peptide -> PAS_chr1-3_0053_folding  (cytoplasm)

16339. PAS_chr1-3_0053 Misfolding
   PAS_chr1-3_0053_folding -> PAS_chr1-3_0053_misfolding  (cytoplasm)

16340. PAS_chr1-3_0053 Misfolding
   PAS_chr1-3_0053_misfolding -> PAS_chr1-3_0053_subunit  (cytoplasm)

16341. r_PAS_chr1-3_0053_subunit_degradation
   466 H2O + 466 ATP + PAS_chr1-3_0053_subunit -> 466 H+ + 466 Phosphate + 11 L-Glutamine + 27 L-Glutamate + 466 ADP + 8 L-Methionine + 30 L-Serine + 23 L-Alanine + 23 L-Aspartate + 15 Glycine + 18 L-Asparagine + 26 L-Arginine + 7 L-Tryptophan + 16 L-Phenylalanine + 28 L-Lysine + 13 L-Tyrosine + 12 L-Threonine + 16 L-Cysteine + 36 L-Leucine + 9 L-Histidine + 19 L-Valine + 12 L-Proline + 11 L-Isoleucine  (cytoplasm)

16342. PAS_chr1-3_0057 folding into c
   PAS_chr1-3_0057_peptide -> PAS_chr1-3_0057_folding  (cytoplasm)

16343. PAS_chr1-3_0057 Misfolding
   PAS_chr1-3_0057_folding -> PAS_chr1-3_0057_misfolding  (cytoplasm)

16344. PAS_chr1-3_0057 Misfolding
   PAS_chr1-3_0057_misfolding -> PAS_chr1-3_0057_subunit  (cytoplasm)

16345. r_PAS_chr1-3_0057_subunit_degradation
   375 H2O + 375 ATP + PAS_chr1-3_0057_subunit -> 375 H+ + 375 Phosphate + 9 L-Glutamine + 17 L-Glutamate + 375 ADP + 2 L-Methionine + 26 L-Serine + 24 L-Alanine + 21 L-Aspartate + 23 Glycine + 12 L-Asparagine + 10 L-Arginine + 15 L-Tryptophan + 7 L-Phenylalanine + 20 L-Lysine + 6 L-Tyrosine + 11 L-Threonine + 5 L-Cysteine + 18 L-Leucine + 9 L-Histidine + 25 L-Valine + 10 L-Proline + 20 L-Isoleucine  (cytoplasm)

16346. PAS_chr1-3_0080_Post_translation_PSTA_sec_RAC_complex
   PAS_chr1-3_0080_peptide -> PAS_chr1-3_0080_translocate_1  (cytoplasm)

16347. PAS_chr1-3_0080_Post_translation_PSTA_sec_Ssa1_Ydj1_Snl1_complex
   H2O + ATP + PAS_chr1-3_0080_translocate_1 -> H+ + Phosphate + ADP + PAS_chr1-3_0080_translocate_2  (cytoplasm)

16348. PAS_chr1-3_0080_Post_translation_PSTA_sec_SEC61SEC63C_complex
   PAS_chr1-3_0080_translocate_2 -> PAS_chr1-3_0080_translocate_3  (cytoplasm)

16349. PAS_chr1-3_0091_Post_translation_PSTA_sec_RAC_complex
   PAS_chr1-3_0091_peptide -> PAS_chr1-3_0091_translocate_1  (cytoplasm)

16350. PAS_chr1-3_0091_Post_translation_PSTA_sec_Ssa1_Ydj1_Snl1_complex
   H2O + ATP + PAS_chr1-3_0091_translocate_1 -> H+ + Phosphate + ADP + PAS_chr1-3_0091_translocate_2  (cytoplasm)

16351. PAS_chr1-3_0091_Post_translation_PSTA_sec_SEC61SEC63C_complex
   PAS_chr1-3_0091_translocate_2 -> PAS_chr1-3_0091_translocate_3  (cytoplasm)

16352. PAS_chr1-3_0091_ERNG_NG_OSTC_complex ER N-glycosylation
   2 (Glc)3(GlcNAc)2(Man)9(PP-Dol)1 + PAS_chr1-3_0091 -> 2 Dolichyl phosphate + PAS_chr1-3_0091_G3M9  (endoplasmic reticulum)

16353. PAS_chr1-3_0091_ERNG_FLI_NG_Cwh41p_complex ER Glycan trimming I
   2 H2O + PAS_chr1-3_0091_G3M9 -> 2 D-Glucose + PAS_chr1-3_0091_G2M9  (endoplasmic reticulum)

16354. PAS_chr1-3_0091_ERNG_FLII_NG_Rot2p_complex ER Glycan trimming II
   2 H2O + PAS_chr1-3_0091_G2M9 -> 2 D-Glucose + PAS_chr1-3_0091_G1M9  (endoplasmic reticulum)

16355. PAS_chr1-3_0091_ERNG_FLIII_NG_Rot2p_complex ER Glycan trimming III
   2 H2O + PAS_chr1-3_0091_G1M9 -> 2 D-Glucose + PAS_chr1-3_0091_M9  (endoplasmic reticulum)

16356. PAS_chr1-3_0091_ERNG_FLIV_NG_Mns1p_complex ER demanosylation I
   2 H2O + PAS_chr1-3_0091_M9 -> 2 D-Mannose + PAS_chr1-3_0091_M8  (endoplasmic reticulum)

16357. PAS_chr1-3_0091_M8_s_COPII_normal_ERGL1A_sec_Sec12p_Sar1p_Sec23p_Sec24p_Erv29p_Bet1p_Bos1p_complex Pre budding complex forming for soluble proteins
   H2O + GTP + PAS_chr1-3_0091_M8 -> Phosphate + H+ + GDP + PAS_chr1-3_0091_M8_COP_coated  (endoplasmic reticulum)

16358. PAS_chr1-3_0091_M8_s_COPII_normal_ERGL1A_sec_Sec12p_Sar1p_Shl23p_Lst1p_Erv29p_Bet1p_Bos1p_complex Pre budding complex forming for soluble proteins
   H2O + GTP + PAS_chr1-3_0091_M8 -> Phosphate + H+ + GDP + PAS_chr1-3_0091_M8_COP_coated  (endoplasmic reticulum)

16359. PAS chr1-3 0091 M9 ERAD misfold sec Kar2p complex
   6 ATP + 6 H2O + PAS_chr1-3_0091_M9 -> 6 ADP + 6 Phosphate + 6 H+ + PAS_chr1-3_0091_M9_misf  (endoplasmic reticulum)

16360. PAS chr1-3 0091 M9 ERAD2B
   PAS_chr1-3_0091_M9_misf -> PAS_chr1-3_0091_M9_misf_G1  (endoplasmic reticulum)

16361. PAS_chr1-3_0091_M9_ER demanosylation_s_ERAD3A_sec_Mns1p_complex
   2 H2O + PAS_chr1-3_0091_M9_misf_G1 -> 2 D-Mannose + PAS_chr1-3_0091_M9_misf_G2  (endoplasmic reticulum)

16362. PAS_chr1-3_0091_M9_ERNG_FL_NG_Htm1p_Pdi1P complex ER demanosylation
   2 H2O + PAS_chr1-3_0091_M9_misf_G2 -> 2 D-Mannose + PAS_chr1-3_0091_M9_misf_G3  (endoplasmic reticulum)

16363. PAS chr1-3 0091 M9 GPImisfoldII
   PAS_chr1-3_0091_M9_misf_G3 -> PAS_chr1-3_0091_M9_misf_G4  (endoplasmic reticulum)

16364. PAS_chr1-3_0091_M9_Survaliancecplx formation of misfoled protein_Yos9p_Hrd3p_Hrd1p_Usa1p_Der1p
   PAS_chr1-3_0091_M9_misf_G4 -> PAS_chr1-3_0091_M9_misf_G5  (endoplasmic reticulum)

16365. PAS chr1-3 0091 M9 cycle accumulation
   PAS_chr1-3_0091_M9_misf -> PAS_chr1-3_0091_M9_misf2  (endoplasmic reticulum)

16366. PAS chr1-3 0091 M9 cycle accumulation sec acc kar2p complex
   60 ATP + 60 H2O + PAS_chr1-3_0091_M9_misf2 -> 60 ADP + 60 Phosphate + 60 H+ + PAS_chr1-3_0091_M9_misfolding_acc  (endoplasmic reticulum)

16367. PAS_chr1-3_0140 folding into c
   PAS_chr1-3_0140_peptide -> PAS_chr1-3_0140_folding  (cytoplasm)

16368. PAS_chr1-3_0140 Misfolding
   PAS_chr1-3_0140_folding -> PAS_chr1-3_0140_misfolding  (cytoplasm)

16369. PAS_chr1-3_0140 Misfolding
   PAS_chr1-3_0140_misfolding -> PAS_chr1-3_0140_subunit  (cytoplasm)

16370. r_PAS_chr1-3_0140_subunit_degradation
   197 H2O + 197 ATP + PAS_chr1-3_0140_subunit -> 197 H+ + 197 Phosphate + 9 L-Glutamine + 13 L-Glutamate + 197 ADP + 5 L-Methionine + 6 L-Serine + 7 L-Alanine + 11 L-Aspartate + 5 Glycine + 5 L-Asparagine + 8 L-Arginine + L-Tryptophan + 5 L-Phenylalanine + 15 L-Lysine + 9 L-Tyrosine + 5 L-Threonine + 2 L-Cysteine + 21 L-Leucine + 3 L-Histidine + 10 L-Valine + 13 L-Isoleucine  (cytoplasm)

16371. PAS_chr1-3_0161_Post_translation_PSTB_sec_Sgt2_Get4_Get5_complex
   PAS_chr1-3_0161_peptide -> PAS_chr1-3_0161_translocate_1  (cytoplasm)

16372. PAS_chr1-3_0161_Post_translation_PSTB_sec_Get3_complex
   H2O + ATP + PAS_chr1-3_0161_translocate_1 -> H+ + Phosphate + ADP + PAS_chr1-3_0161_translocate_2  (cytoplasm)

16373. PAS_chr1-3_0202_Post_translation_PSTA_sec_RAC_complex
   PAS_chr1-3_0202_peptide -> PAS_chr1-3_0202_translocate_1  (cytoplasm)

16374. PAS_chr1-3_0202_Post_translation_PSTA_sec_Ssa1_Ydj1_Snl1_complex
   H2O + ATP + PAS_chr1-3_0202_translocate_1 -> H+ + Phosphate + ADP + PAS_chr1-3_0202_translocate_2  (cytoplasm)

16375. PAS_chr1-3_0202_Post_translation_PSTA_sec_SEC61SEC63C_complex
   PAS_chr1-3_0202_translocate_2 -> PAS_chr1-3_0202_translocate_3  (cytoplasm)

16376. PAS_chr1-3_0202_OG_EROG_Pmt2p_Pmt5p_Pmt1p_Pmt6p_Pmt4p_complex ER O-glycosylation
   Dolichyl phosphate D-mannose + PAS_chr1-3_0202 -> Dolichyl phosphate + PAS_chr1-3_0202_OG_M1  (endoplasmic reticulum)

16377. PAS chr1-3 0202 OG M1 ERAD misfold sec Kar2p complex
   12 ATP + 12 H2O + PAS_chr1-3_0202_OG_M1 -> 12 ADP + 12 Phosphate + 12 H+ + PAS_chr1-3_0202_OG_M1_misf  (endoplasmic reticulum)

16378. PAS chr1-3 0202 OG M1 ERAD2B
   PAS_chr1-3_0202_OG_M1_misf -> PAS_chr1-3_0202_OG_M1_misf_G1  (endoplasmic reticulum)

16379. PAS_chr1-3_0202_OG_M1_ER no real function3
   PAS_chr1-3_0202_OG_M1_misf_G1 -> PAS_chr1-3_0202_OG_M1_misf_G2  (endoplasmic reticulum)

16380. PAS_chr1-3_0202_OG_M1_ER no real function4
   PAS_chr1-3_0202_OG_M1_misf_G2 -> PAS_chr1-3_0202_OG_M1_misf_G3  (endoplasmic reticulum)

16381. PAS chr1-3 0202 OG M1 GPImisfoldII
   PAS_chr1-3_0202_OG_M1_misf_G3 -> PAS_chr1-3_0202_OG_M1_misf_G4  (endoplasmic reticulum)

16382. PAS chr1-3 0202 OG M1 sec Ubc6p Ubc7p Hrd1p Hrd3p Der1p complex
   PAS_chr1-3_0202_OG_M1_misf_G4 -> PAS_chr1-3_0202_OG_M1_misf_G5  (endoplasmic reticulum)

16383. PAS chr1-3 0202 OG M1 ERADM2 sec Ubc6p Ubc7p Doa10p complex
   PAS_chr1-3_0202_OG_M1_misf_G4 -> PAS_chr1-3_0202_OG_M1_misf_G5  (endoplasmic reticulum)

16384. PAS chr1-3 0202 OG M1 cycle accumulation
   PAS_chr1-3_0202_OG_M1_misf -> PAS_chr1-3_0202_OG_M1_misf2  (endoplasmic reticulum)

16385. PAS chr1-3 0202 OG M1 cycle accumulation sec acc kar2p complex
   120 ATP + 120 H2O + PAS_chr1-3_0202_OG_M1_misf2 -> 120 ADP + 120 Phosphate + 120 H+ + PAS_chr1-3_0202_OG_M1_misfolding_acc  (endoplasmic reticulum)

16386. PAS_chr1-3_0202_OG_M1_COPII_TransM_ERGL1B_sec_Sec12p_Sar1p_Sec23p_Sec24p_Bet1p_Bos1p_complex Pre budding complex forming for soluble proteins
   H2O + GTP + PAS_chr1-3_0202_OG_M1 -> Phosphate + H+ + GDP + PAS_chr1-3_0202_OG_M1_COP_coated  (endoplasmic reticulum)

16387. PAS_chr1-3_0202_OG_M1_COPII_TransM_ERGL1B_sec_Sec12p_Sar1p_Shl23p_Lst1p_Bet1p_Bos1p_complex Pre budding complex forming for soluble proteins
   H2O + GTP + PAS_chr1-3_0202_OG_M1 -> Phosphate + H+ + GDP + PAS_chr1-3_0202_OG_M1_COP_coated  (endoplasmic reticulum)

16388. PAS_chr1-3_0209_Post_translation_PSTB_sec_Sgt2_Get4_Get5_complex
   PAS_chr1-3_0209_peptide -> PAS_chr1-3_0209_translocate_1  (cytoplasm)

16389. PAS_chr1-3_0209_Post_translation_PSTB_sec_Get3_complex
   H2O + ATP + PAS_chr1-3_0209_translocate_1 -> H+ + Phosphate + ADP + PAS_chr1-3_0209_translocate_2  (cytoplasm)

16390. PAS_chr1-3_0236_Post_translation_PSTA_sec_RAC_complex
   PAS_chr1-3_0236_peptide -> PAS_chr1-3_0236_translocate_1  (cytoplasm)

16391. PAS_chr1-3_0236_Post_translation_PSTA_sec_Ssa1_Ydj1_Snl1_complex
   H2O + ATP + PAS_chr1-3_0236_translocate_1 -> H+ + Phosphate + ADP + PAS_chr1-3_0236_translocate_2  (cytoplasm)

16392. PAS_chr1-3_0236_Post_translation_PSTA_sec_SEC61SEC63C_complex
   PAS_chr1-3_0236_translocate_2 -> PAS_chr1-3_0236_translocate_3  (cytoplasm)

16393. PAS_chr1-3_0236_ERNG_NG_OSTC_complex ER N-glycosylation
   (Glc)3(GlcNAc)2(Man)9(PP-Dol)1 + PAS_chr1-3_0236 -> Dolichyl phosphate + PAS_chr1-3_0236_G3M9  (endoplasmic reticulum)

16394. PAS_chr1-3_0236_ERNG_FLI_NG_Cwh41p_complex ER Glycan trimming I
   H2O + PAS_chr1-3_0236_G3M9 -> D-Glucose + PAS_chr1-3_0236_G2M9  (endoplasmic reticulum)

16395. PAS_chr1-3_0236_ERNG_FLII_NG_Rot2p_complex ER Glycan trimming II
   H2O + PAS_chr1-3_0236_G2M9 -> D-Glucose + PAS_chr1-3_0236_G1M9  (endoplasmic reticulum)

16396. PAS_chr1-3_0236_ERNG_FLIII_NG_Rot2p_complex ER Glycan trimming III
   H2O + PAS_chr1-3_0236_G1M9 -> D-Glucose + PAS_chr1-3_0236_M9  (endoplasmic reticulum)

16397. PAS_chr1-3_0236_ERNG_FLIV_NG_Mns1p_complex ER demanosylation I
   H2O + PAS_chr1-3_0236_M9 -> D-Mannose + PAS_chr1-3_0236_M8  (endoplasmic reticulum)

16398. PAS_chr1-3_0236_M8_COPII_TransM_ERGL1B_sec_Sec12p_Sar1p_Sec23p_Sec24p_Bet1p_Bos1p_complex Pre budding complex forming for soluble proteins
   H2O + GTP + PAS_chr1-3_0236_M8 -> Phosphate + H+ + GDP + PAS_chr1-3_0236_M8_COP_coated  (endoplasmic reticulum)

16399. PAS_chr1-3_0236_M8_COPII_TransM_ERGL1B_sec_Sec12p_Sar1p_Shl23p_Lst1p_Bet1p_Bos1p_complex Pre budding complex forming for soluble proteins
   H2O + GTP + PAS_chr1-3_0236_M8 -> Phosphate + H+ + GDP + PAS_chr1-3_0236_M8_COP_coated  (endoplasmic reticulum)

16400. PAS chr1-3 0236 M9 ERAD misfold sec Kar2p complex
   5 ATP + 5 H2O + PAS_chr1-3_0236_M9 -> 5 ADP + 5 Phosphate + 5 H+ + PAS_chr1-3_0236_M9_misf  (endoplasmic reticulum)

16401. PAS chr1-3 0236 M9 ERAD2B
   PAS_chr1-3_0236_M9_misf -> PAS_chr1-3_0236_M9_misf_G1  (endoplasmic reticulum)

16402. PAS_chr1-3_0236_M9_ER demanosylation_s_ERAD3A_sec_Mns1p_complex
   H2O + PAS_chr1-3_0236_M9_misf_G1 -> D-Mannose + PAS_chr1-3_0236_M9_misf_G2  (endoplasmic reticulum)

16403. PAS_chr1-3_0236_M9_ERNG_FL_NG_Htm1p_Pdi1P complex ER demanosylation
   H2O + PAS_chr1-3_0236_M9_misf_G2 -> D-Mannose + PAS_chr1-3_0236_M9_misf_G3  (endoplasmic reticulum)

16404. PAS chr1-3 0236 M9 GPImisfoldII
   PAS_chr1-3_0236_M9_misf_G3 -> PAS_chr1-3_0236_M9_misf_G4  (endoplasmic reticulum)

16405. PAS chr1-3 0236 M9 sec Ubc6p Ubc7p Hrd1p Hrd3p Der1p complex
   PAS_chr1-3_0236_M9_misf_G4 -> PAS_chr1-3_0236_M9_misf_G5  (endoplasmic reticulum)

16406. PAS chr1-3 0236 M9 ERADM2 sec Ubc6p Ubc7p Doa10p complex
   PAS_chr1-3_0236_M9_misf_G4 -> PAS_chr1-3_0236_M9_misf_G5  (endoplasmic reticulum)

16407. PAS chr1-3 0236 M9 cycle accumulation
   PAS_chr1-3_0236_M9_misf -> PAS_chr1-3_0236_M9_misf2  (endoplasmic reticulum)

16408. PAS chr1-3 0236 M9 cycle accumulation sec acc kar2p complex
   50 ATP + 50 H2O + PAS_chr1-3_0236_M9_misf2 -> 50 ADP + 50 Phosphate + 50 H+ + PAS_chr1-3_0236_M9_misfolding_acc  (endoplasmic reticulum)

16409. PAS_chr1-4_0010 folding into c
   PAS_chr1-4_0010_peptide -> PAS_chr1-4_0010_folding  (cytoplasm)

16410. PAS_chr1-4_0010 Misfolding
   PAS_chr1-4_0010_folding -> PAS_chr1-4_0010_misfolding  (cytoplasm)

16411. PAS_chr1-4_0010 Misfolding
   PAS_chr1-4_0010_misfolding -> PAS_chr1-4_0010_subunit  (cytoplasm)

16412. r_PAS_chr1-4_0010_subunit_degradation
   871 H2O + 871 ATP + PAS_chr1-4_0010_subunit -> 871 H+ + 871 Phosphate + 27 L-Glutamine + 50 L-Glutamate + 871 ADP + 15 L-Methionine + 56 L-Serine + 38 L-Alanine + 40 L-Aspartate + 15 Glycine + 34 L-Asparagine + 31 L-Arginine + 3 L-Tryptophan + 23 L-Phenylalanine + 43 L-Lysine + 20 L-Tyrosine + 35 L-Threonine + 9 L-Cysteine + 84 L-Leucine + 8 L-Histidine + 51 L-Valine + 31 L-Proline + 58 L-Isoleucine  (cytoplasm)

16413. PAS_chr1-4_0034 folding into c
   PAS_chr1-4_0034_peptide -> PAS_chr1-4_0034_folding  (cytoplasm)

16414. PAS_chr1-4_0034 Misfolding
   PAS_chr1-4_0034_folding -> PAS_chr1-4_0034_misfolding  (cytoplasm)

16415. PAS_chr1-4_0034 Misfolding
   PAS_chr1-4_0034_misfolding -> PAS_chr1-4_0034_subunit  (cytoplasm)

16416. r_PAS_chr1-4_0034_subunit_degradation
   403 H2O + 403 ATP + PAS_chr1-4_0034_subunit -> 403 H+ + 403 Phosphate + 12 L-Glutamine + 25 L-Glutamate + 403 ADP + 9 L-Methionine + 21 L-Serine + 12 L-Alanine + 16 L-Aspartate + 14 Glycine + 17 L-Asparagine + 16 L-Arginine + 3 L-Tryptophan + 17 L-Phenylalanine + 16 L-Lysine + 15 L-Tyrosine + 11 L-Threonine + 5 L-Cysteine + 28 L-Leucine + 9 L-Histidine + 20 L-Valine + 19 L-Proline + 26 L-Isoleucine  (cytoplasm)

16417. PAS_chr1-4_0037_Post_translation_PSTA_sec_RAC_complex
   PAS_chr1-4_0037_peptide -> PAS_chr1-4_0037_translocate_1  (cytoplasm)

16418. PAS_chr1-4_0037_Post_translation_PSTA_sec_Ssa1_Ydj1_Snl1_complex
   H2O + ATP + PAS_chr1-4_0037_translocate_1 -> H+ + Phosphate + ADP + PAS_chr1-4_0037_translocate_2  (cytoplasm)

16419. PAS_chr1-4_0037_Post_translation_PSTA_sec_SEC61SEC63C_complex
   PAS_chr1-4_0037_translocate_2 -> PAS_chr1-4_0037_translocate_3  (cytoplasm)

16420. PAS_chr1-4_0037_ERNG_NG_OSTC_complex ER N-glycosylation
   (Glc)3(GlcNAc)2(Man)9(PP-Dol)1 + PAS_chr1-4_0037 -> Dolichyl phosphate + PAS_chr1-4_0037_G3M9  (endoplasmic reticulum)

16421. PAS_chr1-4_0037_ERNG_FLI_NG_Cwh41p_complex ER Glycan trimming I
   H2O + PAS_chr1-4_0037_G3M9 -> D-Glucose + PAS_chr1-4_0037_G2M9  (endoplasmic reticulum)

16422. PAS_chr1-4_0037_ERNG_FLII_NG_Rot2p_complex ER Glycan trimming II
   H2O + PAS_chr1-4_0037_G2M9 -> D-Glucose + PAS_chr1-4_0037_G1M9  (endoplasmic reticulum)

16423. PAS_chr1-4_0037_ERNG_FLIII_NG_Rot2p_complex ER Glycan trimming III
   H2O + PAS_chr1-4_0037_G1M9 -> D-Glucose + PAS_chr1-4_0037_M9  (endoplasmic reticulum)

16424. PAS_chr1-4_0037_ERNG_FLIV_NG_Mns1p_complex ER demanosylation I
   H2O + PAS_chr1-4_0037_M9 -> D-Mannose + PAS_chr1-4_0037_M8  (endoplasmic reticulum)

16425. PAS_chr1-4_0037_M8_COPII_TransM_ERGL1B_sec_Sec12p_Sar1p_Sec23p_Sec24p_Bet1p_Bos1p_complex Pre budding complex forming for soluble proteins
   H2O + GTP + PAS_chr1-4_0037_M8 -> Phosphate + H+ + GDP + PAS_chr1-4_0037_M8_COP_coated  (endoplasmic reticulum)

16426. PAS_chr1-4_0037_M8_COPII_TransM_ERGL1B_sec_Sec12p_Sar1p_Shl23p_Lst1p_Bet1p_Bos1p_complex Pre budding complex forming for soluble proteins
   H2O + GTP + PAS_chr1-4_0037_M8 -> Phosphate + H+ + GDP + PAS_chr1-4_0037_M8_COP_coated  (endoplasmic reticulum)

16427. PAS chr1-4 0037 M9 ERAD misfold sec Kar2p complex
   17 ATP + 17 H2O + PAS_chr1-4_0037_M9 -> 17 ADP + 17 Phosphate + 17 H+ + PAS_chr1-4_0037_M9_misf  (endoplasmic reticulum)

16428. PAS chr1-4 0037 M9 ERAD2B
   PAS_chr1-4_0037_M9_misf -> PAS_chr1-4_0037_M9_misf_G1  (endoplasmic reticulum)

16429. PAS_chr1-4_0037_M9_ER demanosylation_s_ERAD3A_sec_Mns1p_complex
   H2O + PAS_chr1-4_0037_M9_misf_G1 -> D-Mannose + PAS_chr1-4_0037_M9_misf_G2  (endoplasmic reticulum)

16430. PAS_chr1-4_0037_M9_ERNG_FL_NG_Htm1p_Pdi1P complex ER demanosylation
   H2O + PAS_chr1-4_0037_M9_misf_G2 -> D-Mannose + PAS_chr1-4_0037_M9_misf_G3  (endoplasmic reticulum)

16431. PAS chr1-4 0037 M9 GPImisfoldII
   PAS_chr1-4_0037_M9_misf_G3 -> PAS_chr1-4_0037_M9_misf_G4  (endoplasmic reticulum)

16432. PAS chr1-4 0037 M9 sec Ubc6p Ubc7p Hrd1p Hrd3p Der1p complex
   PAS_chr1-4_0037_M9_misf_G4 -> PAS_chr1-4_0037_M9_misf_G5  (endoplasmic reticulum)

16433. PAS chr1-4 0037 M9 ERADM2 sec Ubc6p Ubc7p Doa10p complex
   PAS_chr1-4_0037_M9_misf_G4 -> PAS_chr1-4_0037_M9_misf_G5  (endoplasmic reticulum)

16434. PAS chr1-4 0037 M9 cycle accumulation
   PAS_chr1-4_0037_M9_misf -> PAS_chr1-4_0037_M9_misf2  (endoplasmic reticulum)

16435. PAS chr1-4 0037 M9 cycle accumulation sec acc kar2p complex
   170 ATP + 170 H2O + PAS_chr1-4_0037_M9_misf2 -> 170 ADP + 170 Phosphate + 170 H+ + PAS_chr1-4_0037_M9_misfolding_acc  (endoplasmic reticulum)

16436. PAS_chr1-4_0113 folding into c
   PAS_chr1-4_0113_peptide -> PAS_chr1-4_0113_folding  (cytoplasm)

16437. PAS_chr1-4_0113 Misfolding
   PAS_chr1-4_0113_folding -> PAS_chr1-4_0113_misfolding  (cytoplasm)

16438. PAS_chr1-4_0113 Misfolding
   PAS_chr1-4_0113_misfolding -> PAS_chr1-4_0113_subunit  (cytoplasm)

16439. r_PAS_chr1-4_0113_subunit_degradation
   456 H2O + 456 ATP + PAS_chr1-4_0113_subunit -> 456 H+ + 456 Phosphate + 17 L-Glutamine + 26 L-Glutamate + 456 ADP + 13 L-Methionine + 43 L-Serine + 39 L-Alanine + 22 L-Aspartate + 36 Glycine + 19 L-Asparagine + 5 L-Arginine + 7 L-Phenylalanine + 29 L-Lysine + 9 L-Tyrosine + 14 L-Threonine + L-Cysteine + 30 L-Leucine + 2 L-Histidine + 15 L-Valine + 13 L-Proline + 12 L-Isoleucine  (cytoplasm)

16440. PAS_chr1-4_0134 folding into c
   PAS_chr1-4_0134_peptide -> PAS_chr1-4_0134_folding  (cytoplasm)

16441. PAS_chr1-4_0134 Misfolding
   PAS_chr1-4_0134_folding -> PAS_chr1-4_0134_misfolding  (cytoplasm)

16442. PAS_chr1-4_0134 Misfolding
   PAS_chr1-4_0134_misfolding -> PAS_chr1-4_0134_subunit  (cytoplasm)

16443. r_PAS_chr1-4_0134_subunit_degradation
   737 H2O + 737 ATP + PAS_chr1-4_0134_subunit -> 737 H+ + 737 Phosphate + 29 L-Glutamine + 38 L-Glutamate + 737 ADP + 7 L-Methionine + 45 L-Serine + 34 L-Alanine + 42 L-Aspartate + 19 Glycine + 34 L-Asparagine + 32 L-Arginine + 4 L-Tryptophan + 18 L-Phenylalanine + 46 L-Lysine + 24 L-Tyrosine + 22 L-Threonine + 2 L-Cysteine + 63 L-Leucine + 17 L-Histidine + 36 L-Valine + 16 L-Proline + 40 L-Isoleucine  (cytoplasm)

16444. PAS_chr1-4_0158 folding into c
   PAS_chr1-4_0158_peptide -> PAS_chr1-4_0158_folding  (cytoplasm)

16445. PAS_chr1-4_0158 Misfolding
   PAS_chr1-4_0158_folding -> PAS_chr1-4_0158_misfolding  (cytoplasm)

16446. PAS_chr1-4_0158 Misfolding
   PAS_chr1-4_0158_misfolding -> PAS_chr1-4_0158_subunit  (cytoplasm)

16447. r_PAS_chr1-4_0158_subunit_degradation
   282 H2O + 282 ATP + PAS_chr1-4_0158_subunit -> 282 H+ + 282 Phosphate + 6 L-Glutamine + 33 L-Glutamate + 282 ADP + 2 L-Methionine + 16 L-Serine + 15 L-Alanine + 26 L-Aspartate + 9 Glycine + 7 L-Asparagine + 7 L-Arginine + 2 L-Tryptophan + 13 L-Phenylalanine + 27 L-Lysine + 3 L-Tyrosine + 9 L-Threonine + 16 L-Leucine + 3 L-Histidine + 10 L-Valine + 8 L-Proline + 6 L-Isoleucine  (cytoplasm)

16448. PAS_chr1-4_0210 folding into c
   PAS_chr1-4_0210_peptide -> PAS_chr1-4_0210_folding  (cytoplasm)

16449. PAS_chr1-4_0210 Misfolding
   PAS_chr1-4_0210_folding -> PAS_chr1-4_0210_misfolding  (cytoplasm)

16450. PAS_chr1-4_0210 Misfolding
   PAS_chr1-4_0210_misfolding -> PAS_chr1-4_0210_subunit  (cytoplasm)

16451. r_PAS_chr1-4_0210_subunit_degradation
   812 H2O + 812 ATP + PAS_chr1-4_0210_subunit -> 812 H+ + 812 Phosphate + 19 L-Glutamine + 48 L-Glutamate + 812 ADP + 6 L-Methionine + 55 L-Serine + 32 L-Alanine + 41 L-Aspartate + 24 Glycine + 37 L-Asparagine + 33 L-Arginine + L-Tryptophan + 18 L-Phenylalanine + 65 L-Lysine + 28 L-Tyrosine + 33 L-Threonine + 2 L-Cysteine + 87 L-Leucine + 9 L-Histidine + 29 L-Valine + 20 L-Proline + 39 L-Isoleucine  (cytoplasm)

16452. PAS_chr1-4_0231 folding into c
   PAS_chr1-4_0231_peptide -> PAS_chr1-4_0231_folding  (cytoplasm)

16453. PAS_chr1-4_0231 Misfolding
   PAS_chr1-4_0231_folding -> PAS_chr1-4_0231_misfolding  (cytoplasm)

16454. PAS_chr1-4_0231 Misfolding
   PAS_chr1-4_0231_misfolding -> PAS_chr1-4_0231_subunit  (cytoplasm)

16455. r_PAS_chr1-4_0231_subunit_degradation
   1730 H2O + 1730 ATP + PAS_chr1-4_0231_subunit -> 1730 H+ + 1730 Phosphate + 75 L-Glutamine + 56 L-Glutamate + 1730 ADP + 7 L-Methionine + 176 L-Serine + 119 L-Alanine + 58 L-Aspartate + 77 Glycine + 95 L-Asparagine + 48 L-Arginine + 20 L-Tryptophan + 50 L-Phenylalanine + 61 L-Lysine + 28 L-Tyrosine + 89 L-Threonine + 2 L-Cysteine + 114 L-Leucine + 20 L-Histidine + 68 L-Valine + 107 L-Proline + 62 L-Isoleucine  (cytoplasm)

16456. PAS_chr1-4_0317 folding into c
   PAS_chr1-4_0317_peptide -> PAS_chr1-4_0317_folding  (cytoplasm)

16457. PAS_chr1-4_0317 Misfolding
   PAS_chr1-4_0317_folding -> PAS_chr1-4_0317_misfolding  (cytoplasm)

16458. PAS_chr1-4_0317 Misfolding
   PAS_chr1-4_0317_misfolding -> PAS_chr1-4_0317_subunit  (cytoplasm)